Esicyc (sthiele/pyasp): Glycine, serine and threonine metabolism
Organism: an organism or community that the file does not name
4 reactions.
The model file names no subsystems; reactions are grouped by the subsystem or pathway that their identifiers have in BiGG, VMH, KEGG or MetaCyc, so a group may be only a fragment of its pathway.

1. L-Allothreonine acetaldehyde-lyase
   L-allo-threonine: C4H9NO3 <=> glycine: C2H5NO2 + acetaldehyde: C2H4O  (CCO-CYTOSOL)

2. L-Serine hydro-lyase (adding indoleglycerol-phosphate)
   indole-3-glycerol-phosphate: C11H12NO6P + L-serine: C3H7NO3 <=> L-tryptophan: C11H12N2O2 + H2O: H2O + D-glyceraldehyde-3-phosphate: C3H5O6P  (CCO-CYTOSOL)

3. L-O-Phosphoserine phosphohydrolase
   L(or D)-O-phosphoserine: + H2O: H2O <=> (L) or (D)-serine: + phosphate: HO4P  (CCO-CYTOSOL)

4. L-Cystathionine Lysteine-lyase (deaminating)
   L-cystathionine: C7H14N2O4S + H2O: H2O <=> H+: H + ammonia: H3N + 2-oxobutanoate: C4H5O3 + L-cysteine: C3H7NO2S  (CCO-CYTOSOL)